Pathway: Starch and sucrose metabolism - Halomonas sp. A020
KEGG pathway haaz00500
Organism: Halomonas sp. A020 (Prokaryotes > Bacteria > other Gammaproteobacteria > Halomonas)
Derived from the reference map by orthology, which does not show that the pathway is active here.
Class: Metabolism > Carbohydrate metabolism

## Reactions
D-Glucose 1-phosphate => UDP-glucose. UTP + D-Glucose 1-phosphate <=> Diphosphate + UDP-glucose (R00289, EC 2.7.7.9). Catalysed by UTP--glucose-1-phosphate uridylyltransferase: galU (HaloA020_35430).
D-Glucose 1-phosphate <=> D-Glucose 6-phosphate (R08639, EC 5.4.2.2). Catalysed by phosphoglucomutase: pgm (HaloA020_35450); phosphomannomutase / phosphoglucomutase: algC (HaloA020_16080).
D-Glucose => D-Glucose 6-phosphate. ATP + D-Glucose <=> ADP + D-Glucose 6-phosphate (R00299, EC 2.7.1.2). Catalysed by glucokinase: glk (HaloA020_25800).
D-Glucose 6-phosphate <=> D-Fructose 6-phosphate (R00771, EC 5.3.1.9). Catalysed by glucose-6-phosphate isomerase: pgi_1 (HaloA020_25460), pgi_2 (HaloA020_34490), pgi_3 (HaloA020_35440).
Maltose => D-Glucose. Maltose + H2O <=> 2 D-Glucose (R00028, EC 3.2.1.20). Catalysed by alpha-glucosidase: HaloA020_25560, algA (HaloA020_25620).
Sucrose => D-Glucose + D-Fructose. Sucrose + H2O <=> D-Fructose + D-Glucose (R00801, EC 3.2.1.20). Catalysed by alpha-glucosidase: HaloA020_25560, algA.
D-Fructose => D-Fructose 6-phosphate. ATP + D-Fructose <=> ADP + D-Fructose 6-phosphate (R00760, EC 2.7.1.4). Catalysed by fructokinase: scrK (HaloA020_25780).
